One subsystem of Lactobacillus plantarum strain HFC8 (Tjmoutinho/Lactobacillus), a genome-scale metabolic model of Lactiplantibacillus plantarum: 3 reactions and 3 genes.
The model file names no subsystems; reactions are grouped by the subsystem or pathway that their identifiers have in BiGG, VMH, KEGG or MetaCyc, so a group may be only a fragment of its pathway.

- L-Glutamate <-> D-Glutamate in the cytosol. glutamate racemase (EC 5.1.1.3), encoded by 1590_._154_._peg_._739 or 1590_._154_._peg_._666.
- ATP + D-Glutamate + UDP-N-acetylmuramoyl-L-alanine -> ADP + Phosphate + H+ + UDP-N-acetylmuramoyl-L-alanyl-D-glutamate in the cytosol. UDP-N-acetylmuramoyl-L-alanine:D-glutamate ligase(ADP-forming) (EC 6.3.2.9), encoded by 1590_._154_._peg_._676.
- ATP + L-Alanine + UDP-MurNAc -> ADP + Phosphate + H+ + UDP-N-acetylmuramoyl-L-alanine in the cytosol. UDP-N-acetylmuramate:L-alanine ligase (ADP-forming) (EC 6.3.2.8), no gene assigned.

Genes: 1590_._154_._peg_._676, 1590_._154_._peg_._739, 1590_._154_._peg_._666

Subsystem: D-Glutamine and D-glutamate metabolism